NL_bin_6_pep (JianfengLiu1/Biohydrogen_GEMs_iMeta): Aromatic Compound degradation
Organism: an organism or community that the file does not name
6 reactions.
The model file names no subsystems; reactions are grouped by the subsystem or pathway that their identifiers have in BiGG, VMH, KEGG or MetaCyc, so a group may be only a fragment of its pathway.

reaction | equation | compartment | EC | gene rule | PMID
Benzoylsuccinyl-CoA thiolase | Coenzyme A + 4 H+ + O-Succinylbenzoyl-CoA <=> Benzoyl-CoA + Succinyl-CoA | cytosol | - | - | -
Succinyl:4-hydroxybenzoate CoA transferase | 4-Hydroxybenzoate + Succinyl-CoA <=> 4 hydroxybenoyl CoA + Succinate | cytosol | - | - | -
4-hydroxybenzoylCoA reducatse | 4 hydroxybenoyl CoA + Ferredoxin (reduced form 4:2) + 6 H+ => Ferredoxin (oxidized form 4:2) + Benzoyl-CoA + H2O | cytosol | - | - | -
Benzaldehyde dehydrogenase | Benzaldehyde + H2O + Nicotinamide adenine dinucleotide <=> Benzoate + 2 H+ + Nicotinamide adenine dinucleotide - reduced | cytosol | 1.2.1.28, 1.2.1.29 | - | -
Benzoate CoA ligase | ATP + Benzoate + Coenzyme A + 4 H+ => AMP + Benzoyl-CoA + Diphosphate | cytosol | 6.2.1.25 | - | -
4-hydroxybenzaldehyde dehydrogenase | 4-Hydroxybenzaldehyde + H2O + Nicotinamide adenine dinucleotide => 4-Hydroxybenzoate + 2 H+ + Nicotinamide adenine dinucleotide - reduced | cytosol | 1.2.1.28, 1.2.1.64 | - | -